AGORA2 Campylobacter jejuni subsp jejuni 04199: Methionine and cysteine metabolism
Organism: Campylobacter jejuni subsp jejuni 04199
19 reactions and 23 genes.

reaction | equation | compartment | EC | gene rule | PMID
Methyltransferase | 5 Methyltetrahydropteroyltri L glutamate + S-Adenosyl-L-homocysteine + H+ <-> S-Adenosyl-L-methionine + Tetrahydropteroyltri L glutamate | cytosol | 2.1.1.- | WP_002864555.1 or CJMHH5_RS00515 | -
S-adenosyl-L-methionine:S-adenosyl-L-methionine 3-amino-3-carboxypropyltransferase | 3 S-Adenosyl-L-methionine <-> 3 5-Methylthioadenosine + 4 H+ + Nicotianamine | cytosol | - | CJMHH5_RS03005 | -
homoserine O-trans-acetylase | Acetyl-CoA + L-homoserine <-> O-Acetyl-L-homoserine + CoA | cytosol | 2.3.1.31 | 1111076.3.784.peg | -
O-acetylhomoserine (thiol)-lyase | O-Acetyl-L-homoserine + Hydrogen sulfide -> Acetate + H+ + L-homocysteine | cytosol | 2.5.1.49 | 1111076.3.785.peg | -
O-Acetyl-L-homoserine acetate-lyase | O-Acetyl-L-homoserine + Reduced thioredoxin + thiosulfate(2-) <-> Acetate + H+ + L-homocysteine + Sulfite + Oxidized thioredoxin | cytosol | 2.5.1.49 | CJMHH5_RS04035 | -
cysteine synthase (Thiosulfate) | O-Acetyl-L-serine + Reduced thioredoxin + thiosulfate(2-) <-> Acetate + L-cysteine + H+ + Sulfite + Oxidized thioredoxin | cytosol | 2.5.1.47 | CJMHH5_RS03005 | -
Cysteine Desulfhydrase | L-cysteine + H2O -> Hydrogen sulfide + Ammonium + Pyruvate | cytosol | 4.4.1.1 | CJMHH5_RS07705 or CJMHH5_RS07710 or WP_002858365.1 | -
cysteine synthase | O-Acetyl-L-serine + Hydrogen sulfide -> Acetate + L-cysteine + H+ | cytosol | 2.5.1.47 | 1111076.3.597_5.peg | -
O-succinylhomoserine lyase (H2S), irreversible | Hydrogen sulfide + O-Succinyl-L-homoserine -> H+ + L-homocysteine + Succinate | cytosol | 4.2.99.9 | CJMHH5_RS04035 | -
Cystathionine Beta-Synthase | L-homocysteine + L-serine -> L-cystathionine + H2O | cytosol | 4.2.1.22 | 1111076.3.597_5.peg | -
cystathionine b-lyase | L-cystathionine + H2O -> L-homocysteine + Ammonium + Pyruvate | cytosol | 4.4.1.8 | 1111076.3.1515_18.peg or 1111076.3.1516_18.peg | -
5 methyltetrahydropteroyltriglutamate homocysteine S methyltransferase | 5 Methyltetrahydropteroyltri L glutamate + L-homocysteine -> L-methionine + Tetrahydropteroyltri L glutamate | cytosol | 2.1.1.14 | 1111076.3.102_18.peg | -
Methionine Adenosyltransferase | ATP + H2O + L-methionine -> S-Adenosyl-L-methionine + phosphate + Diphosphate | cytosol | 2.5.1.6 | CJMHH5_RS05910 | -
3-Mercaptopyruvate:Cyanide Sulfurtransferase | 3-mercaptopyruvate + Sulfite -> Pyruvate + thiosulfate(2-) | cytosol | 2.8.1.2 | CJMHH5_RS03800 or WP_002851400.1 | -
3-Mercaptolactate:NAD+ Oxidoreductase | 3-Mercaptolactate + NAD+ <-> H+ + 3-mercaptopyruvate + NADH | cytosol | 1.1.1.27 | WP_002864828.1 or CJMHH5_RS00685 | -
3-Mercaptopyruvate Sulfurtransferase | hydrogen cyanide + 3-mercaptopyruvate -> H+ + Pyruvate + thiocyanate | cytosol | 2.8.1.2 | WP_002851400.1 or CJMHH5_RS03800 | -
S-ribosylhomocysteine cleavage enzyme | S-Ribosyl-L-homocysteine -> 4,5-dihydroxy-2,3-pentanedione + L-homocysteine | cytosol | 4.4.1.21 | WP_002857890.1 or CJMHH5_RS00530 | -
Serine acetyltransferase (EC 2.3.1.30) | Acetyl-CoA + L-serine -> O-Acetyl-L-serine + CoA | cytosol | 2.3.1.30 | 1111076.3.1390_1.peg | -
L-Serine Ammonia-Lyase Ec:4.3.1.17 | L-serine -> Ammonium + Pyruvate | cytosol | 4.3.1.17 | WP_002851484.1 or (CJMHH5_RS03450 and CJMHH5_RS03450) | -